One subsystem of allWorkspace (diCenzo-GC/Tn-Core), a genome-scale metabolic model of an organism or community that the file does not name: 9 reactions and 14 genes.
The model file names no subsystems; reactions are grouped by the subsystem or pathway that their identifiers have in BiGG, VMH, KEGG or MetaCyc, so a group may be only a fragment of its pathway.

- NADP + 5-Methyltetrahydrofolate ⇌ H+ + NADPH + 5-10-Methylenetetrahydrofolate in the cytosol. 5-methyltetrahydrofolate:NADP+ oxidoreductase (EC 1.5.1.20), encoded by sma2143 or smc01843 or smc04340. PROTEIN_ASSOCIATION:(metF or metF or smc04340);KEGG_RID:R01224;PROTEIN_CLASS:1.7.99.5
- NAD + 5-Methyltetrahydrofolate ⇌ H+ + NADH + 5-10-Methylenetetrahydrofolate in the cytosol. 5-methyltetrahydrofolate:NAD+ oxidoreductase (EC 1.5.1.20), encoded by sma2143 or smc01843 or smc04340. PROTEIN_ASSOCIATION:(metF or metF or smc04340);KEGG_RID:R07168;PROTEIN_CLASS:1.5.1.20
- NADP + 5-10-Methylenetetrahydrofolate ⇌ NADPH + 5-10-Methenyltetrahydrofolate in the cytosol. 5,10-methylenetetrahydrofolate:NADP+ oxidoreductase (EC 1.5.1.5), encoded by (smc03059 or smc02604) and (smc03059 or smc02604). PROTEIN_ASSOCIATION:((folD2 or folD1) and (folD2 or folD1));KEGG_RID:R01220;PROTEIN_CLASS:1.5.1.5
- H2O + 5-10-Methenyltetrahydrofolate ⇌ H+ + 10-Formyltetrahydrofolate in the cytosol. 5,10-Methenyltetrahydrofolate 5-hydrolase(decyclizing) (EC 3.5.4.9), encoded by ((smc03059 or smc02604) and (smc03059 or smc02604)) or smc02728. PROTEIN_ASSOCIATION:(((folD2 or folD1) and (folD2 or folD1)) or fhs);KEGG_RID:R01655;PROTEIN_CLASS:3.5.4.9
- ATP + Formate + Tetrahydrofolate ⇌ ADP + Phosphate + 10-Formyltetrahydrofolate in the cytosol. Formate:tetrahydrofolate ligase (ADP-forming) (EC 6.3.4.3), encoded by smc02728. PROTEIN_ASSOCIATION:fhs;KEGG_RID:R00943;PROTEIN_CLASS:6.3.4.3
- 10-Formyltetrahydrofolate + L-Methionyl-tRNA → Tetrahydrofolate + N-Formylmethionyl-tRNA in the cytosol. L-Methionyl-tRNA formyltransferase (EC 2.1.2.9), encoded by smc01100. PROTEIN_ASSOCIATION:fmt;PROTEIN_CLASS:2.1.2.9
- NADP + Tetrahydrofolate ⇌ H+ + NADPH + Dihydrofolate in the cytosol. 5,6,7,8-Tetrahydrofolate:NADP+ oxidoreductase (EC 1.5.1.3), encoded by (sma1326 or smc04173 or smc01442 or smc02439) or smc00603. PROTEIN_ASSOCIATION:((sma1326 or smc04173 or folA or smc02439) or smc00603);KEGG_RID:R00939;PROTEIN_CLASS:1.5.1.3
- NADP + Dihydrofolate ⇌ H+ + NADPH + Folate in the cytosol. Dihydrofolate:NADP+ oxidoreductase (EC 1.5.1.3), encoded by (sma1326 or smc04173 or smc01442 or smc02439) or smc00603. PROTEIN_ASSOCIATION:((sma1326 or smc04173 or folA or smc02439) or smc00603);KEGG_RID:R02236;PROTEIN_CLASS:1.5.1.3
- ATP + 5-Formyltetrahydrofolate → ADP + Phosphate + 5-10-Methenyltetrahydrofolate in the cytosol. 5-Formyltetrahydrofolate cyclo-ligase (ADP-forming) (EC 6.3.3.2), encoded by smc03974 or smc02594. PROTEIN_ASSOCIATION:(smc03974 or smc02594);KEGG_RID:R02301;PROTEIN_CLASS:6.3.3.2

Subsystem: One carbon pool by folate